One subsystem of 33043.0 (lanl/friendlyNets), a genome-scale metabolic model of Coprococcus eutactus: 5 reactions and 6 genes.
The model file names no subsystems; reactions are grouped by the subsystem or pathway that their identifiers have in BiGG, VMH, KEGG or MetaCyc, so a group may be only a fragment of its pathway.

1. dTTP:alpha-D-glucose-1-phosphate thymidylyltransferase, EC 2.7.7.24
   Glucose-1-phosphate + TTP => PPi + dTDPglucose  (cytosol)
   Genes: rfbA [WP_004851648.1]

2. dTDPglucose 4,6-hydro-lyase, EC 4.2.1.46
   dTDPglucose => H2O + dTDP-4-oxo-6-deoxy-D-glucose  (cytosol)
   Genes: rfbB [WP_004851646.1] or NQ536_RS04255 [WP_004848628.1]

3. dTDP-4-dehydro-6-deoxy-D-glucose 3,5-epimerase, EC 5.1.3.13
   dTDP-4-oxo-6-deoxy-D-glucose <=> dTDP-4-oxo-L-rhamnose  (cytosol)
   Genes: rfbC [WP_004851642.1]

4. dTDP-6-deoxy-L-mannose:NADP+ 4-oxidoreductase, EC 1.1.1.133
   dTDP-rhamnose + NADP <=> NADPH + H+ + dTDP-4-oxo-L-rhamnose  (cytosol)
   Genes: rfbD [WP_004851644.1]

5. ATP:D-glucose 6-phosphotransferase, EC 2.7.1.1, 2.7.1.2
   ATP + D-Glucose => ADP + H+ + D-glucose-6-phosphate  (cytosol)
   Genes: NQ536_RS03585 [WP_022059601.1]

Genes: rfbC, rfbB, NQ536_RS04255, rfbA, NQ536_RS03585, rfbD

Subsystem: Streptomycin biosynthesis